iJO1366 (DanniD3/REI601M_lokaverkefni): Nucleotide Salvage Pathway
Organism: Escherichia coli str. K-12 substr. MG1655
140 reactions and 78 genes.

- 2',3'-Cyclic UMP + H2O -> 3'-UMP + H+ in the periplasm. 2',3'-cyclic-nucleotide phosphodiesterase (UMP) (periplasm) (EC 3.1.4.16), encoded by cpdB [b4213].
- 3'-UMP + H2O -> Phosphate + Uridine in the periplasm. 3'-nucleotidase (UMP) (periplasm) (EC 3.1.3.6), encoded by cpdB [b4213].
- 2',3'-Cyclic CMP + H2O -> 3'-cmp + H+ in the periplasm. 2',3'-cyclic-nucleotide phosphodiesterase (CMP) (periplasm) (EC 3.1.4.16), encoded by cpdB [b4213].
- 3'-cmp + H2O -> Cytidine + Phosphate in the periplasm. 3'-nucleotidase (CMP) (periplasm) (EC 3.1.3.6), encoded by cpdB [b4213].
- 2',3'-Cyclic AMP + H2O -> 3'-AMP + H+ in the periplasm. 2',3'-cyclic-nucleotide phosphodiesterase (AMP) (periplasm) (EC 3.1.4.16), encoded by cpdB [b4213].
- 3'-AMP + H2O -> Adenosine + Phosphate in the periplasm. 3'-nucleotidase (AMP) (periplasm) (EC 3.1.3.6), encoded by cpdB [b4213].
- 2',3'-Cyclic GMP + H2O -> 3'-GMP + H+ in the periplasm. 2',3'-cyclic-nucleotide phosphodiesterase (GMP) (periplasm) (EC 3.1.4.16), encoded by cpdB [b4213].
- 3'-GMP + H2O -> Guanosine + Phosphate in the periplasm. 3'-nucleotidase (GMP) (periplasm) (EC 3.1.3.6), encoded by cpdB [b4213].
- AMP + ATP <-> 2 ADP in the cytosol. adenylate kinase (EC 2.7.4.3), encoded by adk [b0474].
- AMP + GTP <-> ADP + GDP in the cytosol. adentylate kinase (GTP) (EC 2.7.4.10, 2.7.4.4), encoded by adk [b0474].
- ATP -> cAMP + Diphosphate in the cytosol. adenylate cyclase (EC 4.6.1.1), encoded by cyaA [b3806].
- cAMP + H2O -> AMP + H+ in the cytosol. 3',5'-cyclic-nucleotide phosphodiesterase (EC 3.1.4.17), encoded by dosP [b1489].
- ADPribose + H2O -> AMP + 2 H+ + alpha-D-Ribose 5-phosphate in the cytosol. ADPribose diphosphatase (EC 3.6.1.13), encoded by nudE [b3397] or nudF [b3034].
- AMP + H2O -> Adenine + alpha-D-Ribose 5-phosphate in the cytosol. AMP nucleosidase (EC 3.2.2.4), encoded by amn [b1982].
- Adenine + H+ + H2O -> Hypoxanthine + Ammonium in the cytosol. adenine deaminase (EC 3.5.4.2), encoded by adeD [b3665].
- H2O + Hypoxanthine + NAD+ -> H+ + NADH + Xanthine in the cytosol. hypoxanthine dehydrogenase (EC 1.17.1.4), encoded by xdhA [b2866] and xdhB [b2867] and xdhC [b2868].
- Phosphate + Xanthosine <-> alpha-D-Ribose 1-phosphate + Xanthine in the cytosol. purine-nucleoside phosphorylase (Xanthosine) (EC 2.4.2.1), encoded by xapA [b2407].
- Adenosine + Phosphate <-> Adenine + alpha-D-Ribose 1-phosphate in the cytosol. purine-nucleoside phosphorylase (Adenosine) (EC 2.4.2.1), encoded by deoD [b4384].
- Adenine + 5-Phospho-alpha-D-ribose 1-diphosphate -> AMP + Diphosphate in the cytosol. adenine phosphoribosyltransferase (EC 2.4.2.7), encoded by apt [b0469].
- Deoxyadenosine + Phosphate <-> 2-Deoxy-D-ribose 1-phosphate + Adenine in the cytosol. purine-nucleoside phosphorylase (Deoxyadenosine) (EC 2.4.2.1), encoded by deoD [b4384].
- Deoxyuridine + Phosphate <-> 2-Deoxy-D-ribose 1-phosphate + Uracil in the cytosol. deoxyuridine phosphorylase (EC 2.4.2.1, 2.4.2.2, 2.4.2.3), encoded by deoA [b4382] or deoD [b4384].
- Deoxyguanosine + Phosphate <-> 2-Deoxy-D-ribose 1-phosphate + Guanine in the cytosol. purine-nucleoside phosphorylase (Deoxyguanosine) (EC 2.4.2.1), encoded by xapA [b2407] or deoD [b4384].
- Deoxyinosine + Phosphate <-> 2-Deoxy-D-ribose 1-phosphate + Hypoxanthine in the cytosol. purine-nucleoside phosphorylase (Deoxyinosine) (EC 2.4.2.1), encoded by xapA [b2407] or deoD [b4384].
- Phosphate + Thymidine <-> 2-Deoxy-D-ribose 1-phosphate + Thymine in the cytosol. thymidine phosphorylase (EC 2.4.2.4), encoded by deoA [b4382].
- Hypoxanthine + 5-Phospho-alpha-D-ribose 1-diphosphate -> IMP + Diphosphate in the cytosol. hypoxanthine phosphoribosyltransferase (Hypoxanthine) (EC 2.4.2.8), encoded by gpt [b0238] or hpt [b0125].
- H2O + IMP -> Inosine + Phosphate in the cytosol. 5'-nucleotidase (IMP) (EC 3.1.3.5), encoded by umpG [b2744].
- H2O + Inosine -> Hypoxanthine + D-Ribose in the cytosol. Inosine hydrolase (EC 3.2.2.8), encoded by rihC [b0030].
- Inosine + Phosphate <-> Hypoxanthine + alpha-D-Ribose 1-phosphate in the cytosol. purine-nucleoside phosphorylase (Inosine) (EC 2.4.2.1), encoded by xapA [b2407] or deoD [b4384].
- Guanosine + Phosphate <-> Guanine + alpha-D-Ribose 1-phosphate in the cytosol. purine-nucleoside phosphorylase (Guanosine) (EC 2.4.2.1), encoded by xapA [b2407] or deoD [b4384].
- Guanine + H+ + H2O -> Ammonium + Xanthine in the cytosol. guanine deaminase (EC 3.5.4.3), encoded by guaD [b2883].
- H2O + NAD+ + Xanthine -> H+ + NADH + Urate in the cytosol. xanthine dehydrogenase (EC 1.1.1.204), encoded by xdhA [b2866] and xdhB [b2867] and xdhC [b2868].
- 5-Phospho-alpha-D-ribose 1-diphosphate + Xanthine -> Diphosphate + Xanthosine 5'-phosphate in the cytosol. xanthine phosphoribosyltransferase (EC 2.4.2.22), encoded by gpt [b0238].
- H2O + Xanthosine 5'-phosphate -> Phosphate + Xanthosine in the cytosol. 5'-nucleotidase (XMP) (EC 3.1.3.5), encoded by umpG [b2744].
- H2O + Xanthosine -> D-Ribose + Xanthine in the cytosol. Xanthosine hydrolase (EC 3.2.2.8), encoded by rihC [b0030].
- Guanine + 5-Phospho-alpha-D-ribose 1-diphosphate -> GMP + Diphosphate in the cytosol. guanine phosphoribosyltransferase (EC 2.4.2.8), encoded by gpt [b0238] or hpt [b0125].
- ATP + GMP <-> ADP + GDP in the cytosol. guanylate kinase (GMP:ATP) (EC 2.7.4.8), encoded by gmk [b3648].
- GMP + H2O -> Guanosine + Phosphate in the cytosol. 5'-nucleotidase (GMP) (EC 3.1.3.5), encoded by umpG [b2744].
- ATP + Guanosine -> ADP + GMP + H+ in the cytosol. guanosine kinase (EC 2.7.1.73), encoded by gsk [b0477].
- Phosphate + Uridine <-> alpha-D-Ribose 1-phosphate + Uracil in the cytosol. pyrimidine-nucleoside phosphorylase (uracil) (EC 2.4.2.2), encoded by udp [b3831].
- 5,6-dihydrouracil + NAD+ <-> H+ + NADH + Uracil in the cytosol. dihydrouracil dehydrogenase (NAD) (EC 1.3.1.1), encoded by preA [b2147] and preT [b2146].
- H+ + NADH + O2 + Uracil -> NAD+ + Ureidoacrylate peracid in the cytosol. pyrimidine oxygenase, encoded by rutA [b1012] and rutF [b1007].
- H2O + Ureidoacrylate peracid -> Carbamate + H+ + Peroxyaminoacrylate in the cytosol. peroxyureidoacrylate hydrolase (EC 3.5.1.110), encoded by rutB [b1011].
- Carbamate + 2 H+ -> CO2 + Ammonium in the cytosol. carbamate deaminase (EC 3.5.1.110, 4.2.1.104), spontaneous (no gene).
- NADH + Peroxyaminoacrylate -> 3-Aminoacrylate + H2O + NAD+ in the cytosol. peroxyaminoacrylate reductase, encoded by rutC [b1010].
- 3-Aminoacrylate + H+ + H2O -> Malonate semialdehyde + Ammonium in the cytosol. 3-aminoacrylate hydrolase (EC 3.5.1.-), encoded by rutD [b1009].
- H+ + Malonate semialdehyde + NADPH -> 3-Hydroxypropanoate + NADP+ in the cytosol. malonic semialdehyde reductase (EC 1.1.1.-, 1.1.1.298), encoded by rutE [b1008] or ydfG [b1539].
- 5-Phospho-alpha-D-ribose 1-diphosphate + Uracil -> Diphosphate + UMP in the cytosol. uracil phosphoribosyltransferase (EC 2.4.2.9), encoded by upp [b2498].
- H2O + UMP -> Phosphate + Uridine in the cytosol. 5'-nucleotidase (UMP) (EC 3.1.3.5), encoded by umpG [b2744] or yjjG [b4374].
- GTP + Uridine -> GDP + H+ + UMP in the cytosol. uridine kinase (GTP:Uridine) (EC 2.7.1.48), encoded by udk [b2066].
- ATP + UMP <-> ADP + UDP in the cytosol. UMP kinase (EC 2.7.4.14), encoded by cmk [b0910] or pyrH [b0171].
- ATP + Inosine -> ADP + H+ + IMP in the cytosol. insosine kinase (EC 2.7.1.73), encoded by gsk [b0477].
- 2 ATP + H+ -> P1,P4-Bis(5'-adenosyl) tetraphosphate + Diphosphate in the cytosol. Ap4A synthetase (EC 2.7.7), encoded by lysU [b4129].
- P1,P4-Bis(5'-adenosyl) tetraphosphate + H2O -> 2 ADP + 2 H+ in the cytosol. Ap4A hydrolase (EC 3.6.1.41), encoded by apaH [b0049].
- P1,P5-Bis(5'-adenosyl) pentaphosphate + H2O -> ADP + ATP + 2 H+ in the cytosol. Ap5A hydrolase (EC 3.6.1.61), encoded by apaH [b0049].
- ATP + H+ + H2O -> ITP + Ammonium in the cytosol. ATP amine hydrolysis (spontaneous) (EC 3.5.4.17, 3.5.4.18), spontaneous (no gene).
- AMP + ITP <-> ADP + IDP in the cytosol. adentylate kinase (ITP), encoded by adk [b0474].
- H2O + ITP -> H+ + IDP + Phosphate in the cytosol. nucleoside-triphosphatase (ITP) (EC 3.6.1.15), encoded by rsgA [b4161] or yjjX [b4394].
- H2O + ITP -> H+ + IMP + Diphosphate in the cytosol. Nucleoside triphosphate pyrophosphorylase (itp) (EC 3.6.1.19), encoded by rdgB [b2954].
- CMP + H2O -> Cytosine + alpha-D-Ribose 5-phosphate in the cytosol. CMP nucleosidase (EC 3.2.2.10), no gene assigned.
- Cytosine + H+ + H2O -> Ammonium + Uracil in the cytosol. Cytosine deaminase (EC 3.5.4.1), encoded by codA [b0337].
- ATP + CMP <-> ADP + CDP in the cytosol. cytidylate kinase (CMP) (EC 2.7.4.14), encoded by cmk [b0910].
- ATP + CDP <-> ADP + CTP in the cytosol. nucleoside-diphosphate kinase (ATP:CDP) (EC 2.7.4.6), encoded by ndk [b2518] or adk [b0474].
- CTP + H2O -> CDP + H+ + Phosphate in the cytosol. nucleoside-triphosphatase (CTP) (EC 3.6.1.15), encoded by rsgA [b4161].
- CDP + Reduced thioredoxin -> dCDP + H2O + Oxidized thioredoxin in the cytosol. ribonucleoside-diphosphate reductase (CDP) (EC 1.17.4.1), encoded by ((nrdA [b2234] and nrdB [b2235]) and trxA [b3781]) or ((nrdA [b2234] and nrdB [b2235]) and trxC [b2582]).
- ATP + dCMP <-> ADP + dCDP in the cytosol. cytidylate kinase (dCMP) (EC 2.7.4.14), encoded by cmk [b0910].
- ATP + dCDP <-> ADP + dCTP in the cytosol. nucleoside-diphosphate kinase (ATP:dCDP) (EC 2.7.4.6), encoded by adk [b0474] or ndk [b2518].
- dCTP + H+ + H2O -> dUTP + Ammonium in the cytosol. dCTP deaminase (EC 3.5.4.13), encoded by dcd [b2065].
- dUTP + H2O -> dUMP + H+ + Diphosphate in the cytosol. dUTP diphosphatase (EC 3.6.1.23), encoded by dut [b3640] or nudI [b2251].
- dUMP + H2O -> Deoxyuridine + Phosphate in the cytosol. 5'-nucleotidase (dUMP) (EC 3.1.3.5), encoded by yfbR [b2291] or umpG [b2744] or yjjG [b4374].
- ATP + Deoxyuridine -> ADP + dUMP + H+ in the cytosol. deoxyuridine kinase (ATP:Deoxyuridine) (EC 2.7.1.145, 2.7.1.21), encoded by tdk [b1238].
- dUMP + 5,10-Methylenetetrahydrofolate -> 7,8-Dihydrofolate + dTMP in the cytosol. thymidylate synthase (EC 2.1.1.45), encoded by thyA [b2827].
- ATP + dTMP <-> ADP + dTDP in the cytosol. dTMP kinase (EC 2.7.4.9), encoded by tmk [b1098].
- ATP + dTDP <-> ADP + dTTP in the cytosol. nucleoside-diphosphate kinase (ATP:dTDP) (EC 2.7.4.6), encoded by adk [b0474] or ndk [b2518].
- dTTP + H2O -> dTMP + H+ + Diphosphate in the cytosol. Nucleoside triphosphate pyrophosphorylase (dttp) (EC 3.6.1.19, 3.6.1.9), encoded by mazG [b2781] or nudI [b2251].
- dTMP + H2O -> Phosphate + Thymidine in the cytosol. 5'-nucleotidase (dTMP) (EC 3.1.3.5), encoded by yfbR [b2291] or umpG [b2744] or yjjG [b4374].
- ATP + Thymidine -> ADP + dTMP + H+ in the cytosol. thymidine kinase (ATP:thymidine) (EC 2.7.1.21), encoded by tdk [b1238].
- ATP + dUDP <-> ADP + dUTP in the cytosol. nucleoside-diphosphate kinase (ATP:dUDP) (EC 2.7.4.6), encoded by ndk [b2518] or adk [b0474].
- dCTP + H2O -> dCMP + H+ + Diphosphate in the cytosol. Nucleoside triphosphate pyrophosphorylase (dctp) (EC 3.6.1.12, 3.6.1.65, 3.6.1.9), encoded by mazG [b2781] or nudI [b2251] or nudG [b1759].
- dCMP + H2O -> Deoxycytidine + Phosphate in the cytosol. 5'-nucleotidase (dCMP) (EC 3.1.3.5), encoded by umpG [b2744] or yfbR [b2291].
- Deoxycytidine + H+ + H2O -> Deoxyuridine + Ammonium in the cytosol. deoxycytidine deaminase (EC 3.5.4.14), encoded by cdd [b2143].
- CDP + glutaredoxin (reduced) -> dCDP + glutaredoxin (oxidized) + H2O in the cytosol. ribonucleoside-diphosphate reductase (CDP) (glutaredoxin), encoded by (grxA [b0849] and (nrdE [b2675] and nrdF [b2676])) or (grxC [b3610] and (nrdE [b2675] and nrdF [b2676])) or (grxD [b1654] and (nrdE [b2675] and nrdF [b2676])) or (grxB [b1064] and (nrdE [b2675] and nrdF [b2676])).
- CTP + H2O -> CMP + H+ + Diphosphate in the cytosol. Nucleoside triphosphate pyrophosphorylase (ctp) (EC 3.6.1.65, 3.6.1.8, 3.6.1.9), encoded by nudG [b1759] or mazG [b2781].
- CTP + 2 Flavodoxin reduced + 2 H+ -> dCTP + 2 flavodoxin semi oxidized + H2O in the cytosol. ribonucleoside-triphosphate reductase (CTP) (flavodoxin), encoded by (fldA [b0684] and fpr [b3924] and nrdD [b4238] and nrdG [b4237]) or (fldB [b2895] and fpr [b3924] and nrdD [b4238] and nrdG [b4237]) or (fldA [b0684] and nrdD [b4238]) or (fldB [b2895] and nrdD [b4238]).
- P1,P4-Bis(5'-guanosyl) tetraphosphate + H2O -> 2 GDP + 2 H+ in the cytosol. Gp4G hydrolase, encoded by apaH [b0049].
- GTP + H+ + H2O -> Ammonium + XTP in the cytosol. GTP amine hydrolysis (spontaneous), spontaneous (no gene).
- H2O + XTP -> H+ + Phosphate + XDP in the cytosol. nucleoside-triphosphatase (XTP) (EC 3.6.1.15), encoded by yjjX [b4394].
- H2O + XTP -> H+ + Diphosphate + Xanthosine 5'-phosphate in the cytosol. Nucleoside triphosphate pyrophosphorylase (xtp) (EC 3.6.1.19), encoded by rdgB [b2954].
- GTP -> 3',5'-Cyclic GMP + Diphosphate in the cytosol. guanylate cyclase (EC 4.6.1.2), no gene assigned.
- 3',5'-Cyclic GMP + H2O -> GMP + H+ in the cytosol. 3',5'-cyclic-nucleotide phosphodiesterase (EC 3.1.4.17), encoded by dosP [b1489].
- ATP + GDP <-> ADP + GTP in the cytosol. nucleoside-diphosphate kinase (ATP:GDP) (EC 2.7.4.6), encoded by adk [b0474] or ndk [b2518].
- ATP + UDP <-> ADP + UTP in the cytosol. nucleoside-diphosphate kinase (ATP:UDP) (EC 2.7.4.6), encoded by adk [b0474] or ndk [b2518].
- H2O + UTP -> H+ + Diphosphate + UMP in the cytosol. Nucleoside triphosphate pyrophosphorylase (utp) (EC 3.6.1.8, 3.6.1.9), encoded by mazG [b2781].
- 2 Flavodoxin reduced + 2 H+ + UTP -> dUTP + 2 flavodoxin semi oxidized + H2O in the cytosol. ribonucleoside-triphosphate reductase (UTP) (flavodoxin), encoded by (fldA [b0684] and fpr [b3924] and nrdD [b4238] and nrdG [b4237]) or (fldB [b2895] and fpr [b3924] and nrdD [b4238] and nrdG [b4237]) or (fldA [b0684] and nrdD [b4238]) or (fldB [b2895] and nrdD [b4238]).
- ATP + H+ + Nicotinate D-ribonucleotide <-> Deamino-NAD+ + Diphosphate in the cytosol. nicotinate-nucleotide adenylyltransferase (EC 2.7.7.18), encoded by nadD [b0639].
- H2O + Xanthosine 5'-phosphate -> Phosphate + Xanthosine in the periplasm. 5'-nucleotidase (XMP) (EC 3.1.3.5), encoded by ushA [b0480] or aphA [b4055].
- H2O + IMP -> Inosine + Phosphate in the periplasm. 5'-nucleotidase (IMP) (EC 3.1.3.5), encoded by ushA [b0480] or aphA [b4055].
- dIMP + H2O -> Deoxyinosine + Phosphate in the periplasm. 5'-nucleotidase (dIMP) (periplasm) (EC 3.1.3.5), encoded by ushA [b0480] or aphA [b4055].
- dUMP + H2O -> Deoxyuridine + Phosphate in the periplasm. 5'-nucleotidase (dUMP) (EC 3.1.3.5), encoded by ushA [b0480] or aphA [b4055].
- H2O + UMP -> Phosphate + Uridine in the periplasm. 5'-nucleotidase (UMP) (EC 3.1.3.5), encoded by ushA [b0480] or aphA [b4055].
- dCMP + H2O -> Deoxycytidine + Phosphate in the periplasm. 5'-nucleotidase (dCMP) (EC 3.1.3.5), encoded by ushA [b0480] or aphA [b4055].
- CMP + H2O -> Cytidine + Phosphate in the cytosol. 5'-nucleotidase (CMP) (EC 3.1.3.5), encoded by umpG [b2744].
- Cytidine + H+ + H2O -> Ammonium + Uridine in the cytosol. cytidine deaminase (EC 3.5.4.5), encoded by cdd [b2143].
- Cytidine + GTP -> CMP + GDP + H+ in the cytosol. cytidine kinase (GTP) (EC 2.7.1.213, 2.7.1.48), encoded by udk [b2066].
- CMP + H2O -> Cytidine + Phosphate in the periplasm. 5'-nucleotidase (CMP) (EC 3.1.3.5), encoded by ushA [b0480] or aphA [b4055].
- dTMP + H2O -> Phosphate + Thymidine in the periplasm. 5'-nucleotidase (dTMP) (EC 3.1.3.5), encoded by ushA [b0480] or aphA [b4055].
- dAMP + H2O -> Deoxyadenosine + Phosphate in the periplasm. 5'-nucleotidase (dAMP) (EC 3.1.3.5), encoded by ushA [b0480] or aphA [b4055].
- AMP + H2O -> Adenosine + Phosphate in the cytosol. 5'-nucleotidase (AMP) (EC 3.1.3.5), encoded by umpG [b2744].
- Adenosine + H+ + H2O -> Inosine + Ammonium in the cytosol. Adenosine deaminase (EC 3.5.4.4), encoded by add [b1623].
- Adenosine + ATP -> ADP + AMP + H+ in the cytosol. adenosine kinase (EC 2.7.1.20), encoded by adk [b0474].
- AMP + H2O -> Adenosine + Phosphate in the periplasm. 5'-nucleotidase (AMP) (EC 3.1.3.5), encoded by ushA [b0480] or aphA [b4055].
- dGMP + H2O -> Deoxyguanosine + Phosphate in the periplasm. 5'-nucleotidase (dGMP) (EC 3.1.3.5), encoded by ushA [b0480] or aphA [b4055].
- GMP + H2O -> Guanosine + Phosphate in the periplasm. 5'-nucleotidase (GMP) (EC 3.1.3.5), encoded by ushA [b0480] or aphA [b4055].
- ATP + H2O -> ADP + H+ + Phosphate in the cytosol. nucleoside-triphosphatase (ATP) (EC 3.6.1.15), encoded by hscC [b0650] or rsgA [b4161].
- GTP + H2O -> GDP + H+ + Phosphate in the cytosol. nucleoside-triphosphatase (GTP) (EC 3.6.1.15), encoded by rsgA [b4161].
- GTP + H2O -> GDP + H+ + Phosphate in the periplasm. nucleoside-triphosphatase (GTP) (periplasm) (EC 3.6.1.15), encoded by appA [b0980].
- GTP + H2O -> GMP + H+ + Diphosphate in the cytosol. Nucleoside triphosphate pyrophosphorylase (gtp) (EC 3.6.1.-, 3.6.1.8, 3.6.1.9), encoded by mutT [b0099] or mazG [b2781].
- ATP + H2O -> AMP + H+ + Diphosphate in the cytosol. Nucleoside triphosphate pyrophosphorylase (atp) (EC 3.6.1.8, 3.6.1.9), encoded by mazG [b2781].
- GTP + H2O -> Guanosine + Inorganic triphosphate in the cytosol. Nucleoside triphosphate tripolyhydrolase (EC 3.1.5.1), encoded by dgt [b0160].
- ADP + Reduced thioredoxin -> dADP + H2O + Oxidized thioredoxin in the cytosol. ribonucleoside-diphosphate reductase (ADP) (EC 1.17.4.1), encoded by ((nrdA [b2234] and nrdB [b2235]) and trxC [b2582]) or ((nrdA [b2234] and nrdB [b2235]) and trxA [b3781]).
- ATP + dAMP <-> ADP + dADP in the cytosol. deoxyadenylate kinase (EC 2.7.4.11), encoded by adk [b0474].
- ATP + dADP <-> ADP + dATP in the cytosol. nucleoside-diphosphate kinase (ATP:dADP) (EC 2.7.4.6), encoded by adk [b0474] or ndk [b2518].
- dATP + H+ + H2O -> dITP + Ammonium in the cytosol. dATP amine hydrolysis (spontaneous), spontaneous (no gene).
- dITP + H2O -> dIDP + H+ + Phosphate in the cytosol. nucleoside-triphosphatase (dITP) (EC 3.6.1.15), encoded by yjjX [b4394].
- dITP + H2O -> dIMP + H+ + Diphosphate in the cytosol. Nucleoside triphosphate pyrophosphorylase (ditp) (EC 3.6.1.19), encoded by rdgB [b2954].
- dIMP + H2O -> Deoxyinosine + Phosphate in the cytosol. 5'-nucleotidase (dIMP) (EC 3.1.3.5), encoded by yfbR [b2291] or umpG [b2744].
- dATP + H2O -> dAMP + H+ + Diphosphate in the cytosol. Nucleoside triphosphate pyrophosphorylase (datp) (EC 3.6.1.19, 3.6.1.9), encoded by mazG [b2781] or nudB [b1865].
- dAMP + H2O -> Deoxyadenosine + Phosphate in the cytosol. 5'-nucleotidase (dAMP) (EC 3.1.3.5), encoded by yfbR [b2291] or umpG [b2744].
- Deoxyadenosine + H+ + H2O -> Deoxyinosine + Ammonium in the cytosol. Deoxyadenosine deaminase (EC 3.5.4.4), encoded by add [b1623].
- ADP + glutaredoxin (reduced) -> dADP + glutaredoxin (oxidized) + H2O in the cytosol. ribonucleoside-diphosphate reductase (ADP) (glutaredoxin), encoded by (grxB [b1064] and (nrdE [b2675] and nrdF [b2676])) or (grxC [b3610] and (nrdE [b2675] and nrdF [b2676])) or (grxD [b1654] and (nrdE [b2675] and nrdF [b2676])) or (grxA [b0849] and (nrdE [b2675] and nrdF [b2676])).
- GDP + Reduced thioredoxin -> dGDP + H2O + Oxidized thioredoxin in the cytosol. ribonucleoside-diphosphate reductase (GDP) (EC 1.17.4.1), encoded by ((nrdA [b2234] and nrdB [b2235]) and trxA [b3781]) or ((nrdA [b2234] and nrdB [b2235]) and trxC [b2582]).
- ATP + dGMP <-> ADP + dGDP in the cytosol. deoxyguanylate kinase (dGMP:ATP) (EC 2.7.4.8), encoded by gmk [b3648].
- ATP + dGDP <-> ADP + dGTP in the cytosol. nucleoside-diphosphate kinase (ATP:dGDP) (EC 2.7.4.6), encoded by adk [b0474] or ndk [b2518].
- dGTP + H2O -> dGMP + H+ + Diphosphate in the cytosol. Nucleoside triphosphate pyrophosphorylase (dgtp) (EC 3.6.1.-, 3.6.1.19, 3.6.1.9), encoded by mutT [b0099] or mazG [b2781].
- dGMP + H2O -> Deoxyguanosine + Phosphate in the cytosol. 5'-nucleotidase (dGMP) (EC 3.1.3.5), encoded by yfbR [b2291] or umpG [b2744].
- dGTP + H2O -> Deoxyguanosine + Inorganic triphosphate in the cytosol. Nucleoside triphosphate tripolyhydrolase (EC 3.1.5.1), encoded by dgt [b0160].
- GDP + glutaredoxin (reduced) -> dGDP + glutaredoxin (oxidized) + H2O in the cytosol. ribonucleoside-diphosphate reductase (GDP) (glutaredoxin), encoded by (grxA [b0849] and (nrdE [b2675] and nrdF [b2676])) or (grxC [b3610] and (nrdE [b2675] and nrdF [b2676])) or (grxB [b1064] and (nrdE [b2675] and nrdF [b2676])) or (grxD [b1654] and (nrdE [b2675] and nrdF [b2676])).
- Reduced thioredoxin + UDP -> dUDP + H2O + Oxidized thioredoxin in the cytosol. ribonucleoside-diphosphate reductase (UDP) (EC 1.17.4.1), encoded by ((nrdA [b2234] and nrdB [b2235]) and trxA [b3781]) or ((nrdA [b2234] and nrdB [b2235]) and trxC [b2582]).
- glutaredoxin (reduced) + UDP -> dUDP + glutaredoxin (oxidized) + H2O in the cytosol. ribonucleoside-diphosphate reductase (UDP) (glutaredoxin), encoded by (grxA [b0849] and (nrdE [b2675] and nrdF [b2676])) or (grxB [b1064] and (nrdE [b2675] and nrdF [b2676])) or (grxC [b3610] and (nrdE [b2675] and nrdF [b2676])) or (grxD [b1654] and (nrdE [b2675] and nrdF [b2676])).
- ATP + 2 Flavodoxin reduced + 2 H+ -> dATP + 2 flavodoxin semi oxidized + H2O in the cytosol. ribonucleoside-triphosphate reductase (ATP) (flavodoxin), encoded by (fldA [b0684] and fpr [b3924] and nrdD [b4238] and nrdG [b4237]) or (fldB [b2895] and fpr [b3924] and nrdD [b4238] and nrdG [b4237]) or (fldA [b0684] and nrdD [b4238]) or (fldB [b2895] and nrdD [b4238]).
- 2 Flavodoxin reduced + GTP + 2 H+ -> dGTP + 2 flavodoxin semi oxidized + H2O in the cytosol. ribonucleoside-triphosphate reductase (GTP) (flavodoxin), encoded by (fldA [b0684] and fpr [b3924] and nrdD [b4238] and nrdG [b4237]) or (fldB [b2895] and fpr [b3924] and nrdD [b4238] and nrdG [b4237]) or (fldA [b0684] and nrdD [b4238]) or (fldB [b2895] and nrdD [b4238]).

Genes: cpdB, rutD, add, adeD, adk, cyaA, nudE, nudF, apt, amn, apaH, lysU, codA, cdd, udk, cmk, dcd, gmk, tmk, preA, preT, tdk, deoA, deoD, dut, nudI, gsk, guaD, gpt, hpt, xdhA, xdhB, xdhC, rihC, rutE, ydfG, ndk, nadD, yfbR, umpG, yjjG, ushA, aphA, hscC, rsgA, yjjX, appA, mutT, mazG, rdgB, nudG, nudB, dgt, dosP, rutC, xapA, udp, rutA, rutF, nrdA, nrdB, trxC, trxA, grxB, nrdE, nrdF, grxC, grxD, grxA, fldA, fpr, nrdD, nrdG, fldB, thyA, pyrH, upp, rutB